Cardiolipin Biosynthesis CL(11:0/16:0/i-17:0/i-22:0) (PW261021)

Organism: Mus musculus
Category: Metabolic
Propagated by homology from PW186521

Summary
Cardiolipin (CL) is an important component of the inner mitochondrial membrane where it constitutes about 20% of the total lipid composition. It is essential for the optimal function of numerous enzymes that are involved in mitochondrial energy metabolism (Wikipedia). Cardiolipin biosynthesis occurs mainly in the mitochondria, but there also exists an alternative synthesis route for CDP-diacylglycerol that takes place in the endoplasmic reticulum. This second route may supplement this pathway. All membrane-localized enzymes are coloured dark green in the image. First, dihydroxyacetone phosphate (or glycerone phosphate) from glycolysis is used by the cytosolic enzyme glycerol-3-phosphate dehydrogenase [NAD(+)] to synthesize sn-glycerol 3-phosphate. Second, the mitochondrial outer membrane enzyme glycerol-3-phosphate acyltransferase esterifies an acyl-group to the sn-1 position of sn-glycerol 3-phosphate to form 1-acyl-sn-glycerol 3-phosphate (lysophosphatidic acid or LPA). Third, the enzyme 1-acyl-sn-glycerol-3-phosphate acyltransferase converts LPA into phosphatidic acid (PA or 1,2-diacyl-sn-glycerol 3-phosphate) by esterifying an acyl-group to the sn-2 position of the glycerol backbone. PA is then transferred to the inner mitochondrial membrane to continue cardiolipin synthesis. Fourth, magnesium-dependent phosphatidate cytidylyltransferase catalyzes the conversion of PA into CDP-diacylglycerol. Fifth, CDP-diacylglycerol--glycerol-3-phosphate 3-phosphatidyltransferase synthesizes phosphatidylglycerophosphate (PGP). Sixth, phosphatidylglycerophosphatase and protein-tyrosine phosphatase dephosphorylates PGP to form phosphatidylglycerol (PG). Last, cardiolipin synthase catalyzes the synthesis of cardiolipin by transferring a phosphatidyl group from a second CDP-diacylglycerol to PG. It requires a divalent metal cation cofactor.

Proteins
Glycerol-3-phosphate dehydrogenase [NAD(+)], cytoplasmic (Gpd1, P13707); Glycerol-3-phosphate dehydrogenase [NAD(+)], cytoplasmic (Gpd1, Q5DTS5); 1-Acyl-sn-glycerol-3-phosphate acyltransferase epsilon (Agpat5, Q9D1E8); 1-acyl-sn-glycerol-3-phosphate acyltransferase epsilon (Agpat5, Q8CGN6); Phosphatidate cytidylyltransferase 2 (Cds2, Q99L43); Phosphatidate cytidylyltransferase 2 (Cds2, Q6NSU1); CDP-diacylglycerol--glycerol-3-phosphate 3-phosphatidyltransferase, mitochondrial (Pgs1, Q8BHF7); CDP-diacylglycerol--glycerol-3-phosphate 3-phosphatidyltransferase, mitochondrial (Pgs1, Q8R4R7); Phosphatidylglycerophosphatase and protein-tyrosine phosphatase 1 (Ptpmt1, Q66GT5); Phosphatidylglycerophosphatase and protein-tyrosine phosphatase 1 (Ptpmt1, Q9D622); Glycerol-3-phosphate acyltransferase; Cardiolipin synthase

Genes in the diagram
Gpam, Crls1

Metabolites
CDP-DG(i-17:0/i-22:0); Coenzyme A; Cytidine monophosphate; Cytidine triphosphate; Dihydroxyacetone phosphate; Glycerol 3-phosphate; Hydrogen Ion; NAD; NADH; PG(16:0/16:0); Phosphate; Pyrophosphate; Undecanoyl-CoA; Water

Reactions among these elements
1. Dihydroxyacetone phosphate + NADH => Glycerol 3-phosphate + NAD; catalysed by Glycerol-3-phosphate dehydrogenase [NAD(+)], cytoplasmic (Gpd1)